GCF_000203855.3_ASM20385v3_genomic (zimmmermann-kogadeeva-group/GEMsembler): UDP-N-acetyl-D-glucosamine biosynthesis II
Organism: an organism or community that the file does not name
12 reactions and 6 genes.

reaction | equation | compartment | EC | gene rule | PMID
ATP:D-glucose 6-phosphotransferase | D-Glucose + ATP => H+ + ADP + D-glucose-6-phosphate | cytosol | 2.7.1.1, 2.7.1.2 | NC_004567.2_1438520_1439452 | -
D-glucose-6-phosphate aldose-ketose-isomerase | D-glucose-6-phosphate <=> D-fructose-6-phosphate | cytosol | 5.3.1.9 | NC_004567.2_2234935_2233625 | -
L-glutamine:D-fructose-6-phosphate isomerase (deaminating) | L-Glutamine + D-fructose-6-phosphate <=> L-Glutamate + D-Glucosamine phosphate | cytosol | 2.6.1.16, 5.3.1.19 | NC_004567.2_761632_763446 | -
L-glutamine:D-fructose-6-phosphate isomerase (deaminating) | L-Glutamine + 6-O-phosphonato-beta-D-fructofuranose <=> L-Glutamate + D-Glucosamine phosphate | cytosol | 2.6.1.16, 5.3.1.19 | NC_004567.2_761632_763446 | -
Acetyl-CoA:D-glucosamine-6-phosphate N-acetyltransferase | Acetyl-CoA + D-Glucosamine phosphate => H+ + CoA + N-Acetyl-D-glucosamine 6-phosphate | cytosol | 2.3.1.4 | NC_004567.2_1862350_1862958 | -
N-Acetyl-D-glucosamine 1-phosphate 1,6-phosphomutase | N-Acetyl-D-glucosamine 6-phosphate <=> N-Acetyl-D-glucosamine1-phosphate | cytosol | 5.4.2.3, 2.7.5.2 | NC_004567.2_759742_761091 | -
UTP:N-acetyl-alpha-D-glucosamine-1-phosphate uridylyltransferase | UTP + N-Acetyl-D-glucosamine1-phosphate <=> PPi + UDP-N-acetylglucosamine | cytosol | 2.7.7.23 | NC_004567.2_418119_419477 | -
beta-D-Glucose 6-phosphate ketol-isomerase | beta-D-Glucose 6-phosphate <=> D-fructose-6-phosphate | cytosol | 5.3.1.9 | NC_004567.2_2234935_2233625 | -
alpha-D-Glucose 6-phosphate ketol-isomerase | D-glucose-6-phosphate <=> beta-D-Glucose 6-phosphate | cytosol | 5.3.1.9 | NC_004567.2_2234935_2233625 | -
ATP:beta-D-glucose 6-phosphotransferase | beta-D-Glucose + ATP => H+ + ADP + beta-D-Glucose 6-phosphate | cytosol | 2.7.1.1, 2.7.1.2 | NC_004567.2_1438520_1439452 | -
ATP:alpha-D-glucose 6-phosphotransferase | ATP + ALPHA-D-GLUCOSE => H+ + ADP + 6-O-phosphonato-alpha-D-glucopyranose | cytosol | 2.7.1.1, 2.7.1.2 | NC_004567.2_1438520_1439452 | -
alpha-D-Glucose 6-phosphate ketol-isomerase | 6-O-phosphonato-alpha-D-glucopyranose <=> 6-O-phosphonato-beta-D-fructofuranose | cytosol | 5.3.1.9 | NC_004567.2_2234935_2233625 | -

Genes: NC_004567.2_1438520_1439452, NC_004567.2_418119_419477, NC_004567.2_761632_763446, NC_004567.2_2234935_2233625, NC_004567.2_1862350_1862958, NC_004567.2_759742_761091